One subsystem of AGORA2 Campylobacter coli 67 8, a genome-scale metabolic model of Campylobacter coli 67 8, version 2.01: 6 reactions and 9 genes.

reaction | equation | compartment | EC | gene rule | PMID
CDP-3,6-dideoxy-D-glucose 2-epimerase | CDP-3,6-dideoxy-D-glucose <=> CDP-3,6-dideoxy-D-mannose | cytosol | - | CCO7_RS07855 | -
ADP:glucose-1-phosphate adenylyltransferase | ADP + D-Glucose 1-phosphate + H+ <=> ADP alpha-D-glucoside(2-) + phosphate | cytosol | - | FOC43_RS08125 | -
Glucose-1-Phosphate Thymidylyltransferase | dTTP + D-Glucose 1-phosphate + H+ => dTDP-glucose(2-) + Diphosphate | cytosol | 2.7.7.24 | CCO7_RS06855 or WP_002806615.1 | -
DTDPglucose 4, 6-Dehydratase | dTDP-glucose(2-) => dTDP-4-dehydro-6-deoxy-alpha-D-glucose(2-) + H2O | cytosol | 4.2.1.46 | CCO7_RS06850 or WP_002823521.1 | -
UDP-4-amino-4-deoxy-L-arabinose--oxoglutarate aminotransferase | L-glutamate + UDP-4-ketopentose <=> 2-Oxoglutarate + UDP-4-amino-4-deoxy-L-arabinose | cytosol | - | WP_002823864.1 | -
ATP:D-ribose-5-phosphate 1-phosphotransferase | ATP + alpha-D-Ribose 5-phosphate <=> ADP + H+ + D-Ribose 1,5-bisphosphate | cytosol | - | CCO7_RS01630 or WP_002815541.1 | -

Subsystem: Nucleotide sugar metabolism